Purine synthesis in Escherichia coli STEC DG131 3
Subsystem of AGORA2 Escherichia coli STEC DG131 3, a genome-scale metabolic model of Escherichia coli STEC DG131 3, version 2.01. It holds 13 reactions and 13 genes.

1. adenylsuccinate lyase, EC 4.3.2.2
   N6-(1,2-Dicarboxyethyl)-AMP <=> AMP + Fumarate  (cytosol)
   Genes: BD81_RS10045

2. adenylosuccinate lyase, EC 4.3.2.2
   (S)-2-[5-Amino-1-(5-phospho-D-ribosyl)imidazole-4-carboxamido]succinate <=> 5-Amino-1-(5-Phospho-D-ribosyl)imidazole-4-carboxamide + Fumarate  (cytosol)
   Genes: BD81_RS10045

3. Phosphoribosylaminoimidazolecarboxamide Formyltransferase, EC 2.1.2.3
   10-Formyltetrahydrofolate + 5-Amino-1-(5-Phospho-D-ribosyl)imidazole-4-carboxamide <=> 5-Formamido-1-(5-phospho-D-ribosyl)imidazole-4-carboxamide + 5,6,7,8-Tetrahydrofolate  (cytosol)
   Genes: 754086.3.5276_12.peg

4. IMP Cyclohydrolase, EC 2.1.2.3, 3.5.4.10
   Water + IMP <=> 5-Formamido-1-(5-phospho-D-ribosyl)imidazole-4-carboxamide  (cytosol)
   Genes: 754086.3.5276_12.peg

5. Glutamine Phosphoribosyldiphosphate Amidotransferase, EC 2.4.2.14
   L-glutamine + Water + 5-Phospho-alpha-D-ribose 1-diphosphate => L-glutamate + Diphosphate + 5-Phospho-beta-D-ribosylamine  (cytosol)
   Genes: 754086.3.3477.peg

6. phosphoribosylglycinamide synthetase, EC 6.3.4.13
   ATP + Glycine + 5-Phospho-beta-D-ribosylamine => ADP + N1-(5-Phospho-D-ribosyl)glycinamide + proton + hydrogenphosphate  (cytosol)
   Genes: 754086.3.5275.peg

7. phosphoribosylglycinamide formyltransferase, irreversible, EC 2.1.2.2
   10-Formyltetrahydrofolate + N1-(5-Phospho-D-ribosyl)glycinamide => N2-Formyl-N1-(5-phospho-D-ribosyl)glycinamide + proton + 5,6,7,8-Tetrahydrofolate  (cytosol)
   Genes: 754086.3.2939_4.peg or 754086.3.3648_3.peg

8. Phosphoribosylformylglycinamidine Synthase, EC 6.3.5.3
   ATP + N2-Formyl-N1-(5-phospho-D-ribosyl)glycinamide + L-glutamine + Water => ADP + 2-(Formamido)-N1-(5-phospho-D-ribosyl)acetamidine + L-glutamate + proton + hydrogenphosphate  (cytosol)
   Genes: 754086.3.3714_5_6.peg or 754086.3.3714_5_6.peg or 754086.3.3715_5_6.peg or 754086.3.3715_5_6.peg

9. phosphoribosylaminoimidazole synthase, EC 6.3.3.1
   ATP + 2-(Formamido)-N1-(5-phospho-D-ribosyl)acetamidine => ADP + 5-amino-1-(5-phospho-D-ribosyl)imidazole + 2 proton + hydrogenphosphate  (cytosol)
   Genes: 754086.3.3647_8.peg

10. Phosphoribosylaminoimidazole carboxylase, EC 4.1.1.21
   5-amino-1-(5-phospho-D-ribosyl)imidazole + ATP + Bicarbonate => 5-amino-1-(5-phospho-D-ribosyl)imidazole-4-carboxylate + ADP + proton + hydrogenphosphate  (cytosol)
   Genes: 754086.3.1147_9.peg

11. phosphoribosylaminoimidazolesuccinocarboxamide synthase, EC 6.3.2.6
   5-amino-1-(5-phospho-D-ribosyl)imidazole-4-carboxylate + L-aspartate + ATP => (S)-2-[5-Amino-1-(5-phospho-D-ribosyl)imidazole-4-carboxamido]succinate + ADP + proton + hydrogenphosphate  (cytosol)
   Genes: 754086.3.3622_10.peg

12. GAR transformylase-T, EC 2.1.2.-
   ATP + Formate + N1-(5-Phospho-D-ribosyl)glycinamide => ADP + N2-Formyl-N1-(5-phospho-D-ribosyl)glycinamide + proton + hydrogenphosphate  (cytosol)
   Genes: BD81_RS14535

13. Insosine Kinase, EC 2.7.1.73
   ATP + Inosine => ADP + proton + IMP  (cytosol)
   Genes: BD81_RS05250